Cardiolipin Biosynthesis CL(i-14:0/i-17:0/i-17:0/i-19:0) (SMP0063439, PW064398)

Organism: Homo sapiens
Category: Disease

Summary
Cardiolipin (CL) is an important component of the inner mitochondrial membrane where it constitutes about 20% of the total lipid composition. It is essential for the optimal function of numerous enzymes that are involved in mitochondrial energy metabolism. (Wikipedia) Cardiolipin biosynthesis occurs mainly in the mitochondria, but there also exists an alternative synthesis route for CDP-diacylglycerol that takes place in the endoplasmic reticulum. This second route may supplement this pathway. All membrane-localized enzymes are coloured dark green in the image. First, dihydroxyacetone phosphate (or glycerone phosphate) from glycolysis is used by the cytosolic enzyme glycerol-3-phosphate dehydrogenase [NAD(+)] to synthesize sn-glycerol 3-phosphate. Second, the mitochondrial outer membrane enzyme glycerol-3-phosphate acyltransferase esterifies an acyl-group to the sn-1 position of sn-glycerol 3-phosphate to form 1-acyl-sn-glycerol 3-phosphate (lysophosphatidic acid or LPA). Third, the enzyme 1-acyl-sn-glycerol-3-phosphate acyltransferase converts LPA into phosphatidic acid (PA or 1,2-diacyl-sn-glycerol 3-phosphate) by esterifying an acyl-group to the sn-2 position of the glycerol backbone. PA is then transferred to the inner mitochondrial membrane to continue cardiolipin synthesis. Fourth, magnesium-dependent phosphatidate cytidylyltransferase catalyzes the conversion of PA into CDP-diacylglycerol. Fifth, CDP-diacylglycerol--glycerol-3-phosphate 3-phosphatidyltransferase synthesizes phosphatidylglycerophosphate (PGP). Sixth, phosphatidylglycerophosphatase and protein-tyrosine phosphatase dephosphorylates PGP to form phosphatidylglycerol (PG). Last, cardiolipin synthase catalyzes the synthesis of cardiolipin by transferring a phosphatidyl group from a second CDP-diacylglycerol to PG. It requires a divalent metal cation cofactor. Newly synthesized cardiolipins undergo remodeling, a process carried out by the enzyme tafazzin. A mutated tafazzin gene disrupts this post-synthetic remodeling and causes Barth syndrome (BTHS), an X-linked human disease (PMID: 16973164). BTHS patients seem to lack acyl specificity and consequently, many potential cardiolipin species can exist (PMID: 16226238).

Reactions and transport
1. NADH + Dihydroxyacetone phosphate + Hydrogen Ion => NAD + Glycerol 3-phosphate; catalyst: Glycerol-3-phosphate dehydrogenase [NAD(+)], cytoplasmic (GPD1)
2. Isotetradecanoyl-CoA + Glycerol 3-phosphate => Coenzyme A + LPA(i-14:0/0:0); catalyst: Glycerol-3-phosphate acyltransferase 1, mitochondrial (GPAM)
3. LPA(i-14:0/0:0) + Isoheptadecanoyl-CoA => Coenzyme A + PA(i-14:0/i-17:0); catalyst: 1-acyl-sn-glycerol-3-phosphate acyltransferase epsilon (AGPAT5)
4. Cytidine triphosphate + PA(i-14:0/i-17:0) => CDP-DG(i-14:0/i-17:0) + Pyrophosphate; catalyst: Phosphatidate cytidylyltransferase 2 (CDS2); EC 2.7.7.41
5. CDP-DG(i-14:0/i-17:0) + Glycerol 3-phosphate => Cytidine monophosphate + PGP(i-14:0/i-17:0); catalyst: CDP-diacylglycerol--glycerol-3-phosphate 3-phosphatidyltransferase, mitochondrial (PGS1); EC 2.7.8.5
6. PGP(i-14:0/i-17:0) + Water => PG(i-14:0/i-17:0) + Phosphate; catalyst: Phosphatidylglycerophosphatase and protein-tyrosine phosphatase 1 (PTPMT1)
7. PG(i-14:0/i-17:0) + CDP-DG(i-17:0/i-19:0) => CL(i-14:0/i-17:0/i-17:0/i-19:0) + Cytidine monophosphate; catalyst: Cardiolipin synthase (CRLS1)

Linked pathways
Glycolysis via Dihydroxyacetone phosphate

Proteins
Phosphatidate cytidylyltransferase 2 (CDS2, O95674); Cardiolipin synthase (CRLS1, Q9UJA2); CDP-diacylglycerol--glycerol-3-phosphate 3-phosphatidyltransferase, mitochondrial (PGS1, Q32NB8); Glycerol-3-phosphate acyltransferase 1, mitochondrial (GPAM, Q9HCL2); Glycerol-3-phosphate dehydrogenase [NAD(+)], cytoplasmic (GPD1, P21695); Phosphatidylglycerophosphatase and protein-tyrosine phosphatase 1 (PTPMT1, Q8WUK0); 1-acyl-sn-glycerol-3-phosphate acyltransferase epsilon (AGPAT5, Q9NUQ2)

Metabolites
CDP-DG(i-14:0/i-17:0); CDP-DG(i-17:0/i-19:0); CL(i-14:0/i-17:0/i-17:0/i-19:0); Coenzyme A; Cytidine monophosphate; Cytidine triphosphate; Dihydroxyacetone phosphate; Glycerol 3-phosphate; Hydrogen Ion; Isoheptadecanoyl-CoA; Isotetradecanoyl-CoA; LPA(i-14:0/0:0); NAD; NADH; PA(i-14:0/i-17:0); PG(i-14:0/i-17:0); PGP(i-14:0/i-17:0); Phosphate; Pyrophosphate; Water

References
PMID 16678169, PMID 21173190, PMID 22409430, PMID 18238778, PMID 16460752, PMID 24549054, PMID 7772607, PMID 14702039, PMID 17974005